Aminosugar metabolism in Staphylococcus aureus subsp aureus IS K
Subsystem of AGORA2 Staphylococcus aureus subsp aureus IS K, a genome-scale metabolic model of Staphylococcus aureus subsp aureus IS K, version 2.01. It holds 9 reactions and 8 genes.

- N-acetyl-D-glucosamine 6-phosphate(2-) + H2O => Acetate + D-Glucosamine 6-phosphate in the cytosol. N-Acetylglucosamine-6-Phosphate Deacetylase (EC 3.5.1.25), encoded by ISK_RS02790. Rhea 22939; KEGG R02059; MetaNetX MNXR95528.
- D-Glucosamine 6-phosphate + H2O => D-Fructose 6-phosphate + Ammonium in the cytosol. Glucosamine-6-Phosphate Deaminase (EC 3.5.99.6), encoded by ISK_RS09620. Rhea 12175; KEGG R00765; MetaNetX MNXR99905.
- D-Fructose 6-phosphate + L-glutamine => D-Glucosamine 6-phosphate + L-glutamate in the cytosol. Glutamine-Fructose-6-Phosphate Transaminase (EC 2.6.1.16), encoded by 904791.3.1757.peg. MetaNetX MNXR100107.
- N-Acetyl-D-glucosamine 1-phosphate + H+ + UTP => Diphosphate + UDP-N-acetyl-alpha-D-glucosamine(2-) in the cytosol. UDP-N-Acetylglucosamine Diphosphorylase (EC 2.7.7.23), encoded by 904791.3.2160_5_4.peg. MetaNetX MNXR105033.
- UDP-N-acetyl-alpha-D-glucosamine(2-) <=> UDP-N-acetyl-D-mannosamine in the cytosol. UDP-N-acetylglucosamine 2-epimerase (EC 5.1.3.14), encoded by ISK_RS06150. MetaNetX MNXR55976.
- UDP-N-acetyl-D-mannosamine + Undecaprenyl diphospho N-acetyl-glucosamine <=> N-Acetyl-beta-D-mannosaminyl-1,4-N-acetyl-D- glucosaminyldiphosphoundecaprenol + H+ + UDP in the cytosol. beta-1,4-N-acetylmannosaminyltransferase (EC 2.4.1.187), encoded by ISK_RS02015. MetaNetX MNXR71097.
- H2O + UDP-N-acetyl-alpha-D-glucosamine(2-) <=> N-acetyl-D-mannosamine + H+ + UDP in the cytosol. UDP-N-acetyl-D-glucosamine 2-epimerase (Hydrolysis) (EC 3.2.1.183, 5.1.3.14, 5.1.3.7), encoded by ISK_RS06150. KEGG R00414; MetaNetX MNXR105025.
- UDP-N-acetyl-alpha-D-glucosamine(2-) <=> UDP-N-acetyl-D-galactosamine(2-) in the cytosol. UDP-N-Acetylglucosamine 4-Epimerase (EC 5.1.3.7), no gene assigned. MetaNetX MNXR55978.
- Phosphoenolpyruvate + UDP-N-acetyl-alpha-D-glucosamine(2-) <=> phosphate + UDP-N-acetyl-3-O-(1-carboxyvinyl)-D-glucosamine in the cytosol. UDP-N-acetylglucosamine 1-carboxyvinyltransferase (EC 2.5.1.7), encoded by ISK_RS03255 or ISK_RS06195. MetaNetX MNXR55980.